Microbial metabolism in diverse environments - Thermoclostridium stercorarium subsp. stercorarium DSM 8532
KEGG pathway css01120
Organism: Thermoclostridium stercorarium subsp. stercorarium DSM 8532 (Prokaryotes > Bacteria > Clostridia > Thermoclostridium)
The steps and any description are KEGG's general ones. This genome's genes are matched to them by orthology.
Class: Pathway map

## Phosphate acetyltransferase-acetate kinase pathway, acetyl-CoA => acetate (module M00579, complete in this genome)
Step 1: Acetyl-CoA <=> Acetyl phosphate. Acetyl-CoA + Orthophosphate <=> CoA + Acetyl phosphate (R00230, EC 2.3.1.8). Catalysed by phosphate acetyltransferase: pta (Cst_c12840).
Step 2: Acetyl phosphate <=> Acetate. ATP + Acetate <=> ADP + Acetyl phosphate (R00315, EC 2.7.2.1). Catalysed by acetate kinase: ackA (Cst_c12850).

## Pentose phosphate pathway (Pentose phosphate cycle) (module M00004, partly present)
Step 1: beta-D-Glucose 6-phosphate <=> D-Glucono-1,5-lactone 6-phosphate. beta-D-Glucose 6-phosphate + NADP+ <=> D-Glucono-1,5-lactone 6-phosphate + NADPH + H+ (R02736, EC 1.1.1.363, 1.1.1.49). Catalysed by glucose-6-phosphate 1-dehydrogenase: zwf (Cst_c12340). Alternatively: beta-D-Glucose 6-phosphate + NAD+ <=> D-Glucono-1,5-lactone 6-phosphate + NADH + H+ (R10907, EC 1.1.1.363). Catalysed by glucose-6-phosphate 1-dehydrogenase: zwf.
Step 2: D-Glucono-1,5-lactone 6-phosphate <=> 6-Phospho-D-gluconate. Reaction R02035. No gene is listed for this step.
Step 3: 6-Phospho-D-gluconate <=> D-Ribulose 5-phosphate. 6-Phospho-D-gluconate + NADP+ <=> D-Ribulose 5-phosphate + CO2 + NADPH + H+ (R01528, EC 1.1.1.44). Catalysed by 6-phosphogluconate dehydrogenase: gnd (Cst_c25260). Alternatively: 6-Phospho-D-gluconate + NAD+ <=> D-Ribulose 5-phosphate + CO2 + NADH + H+ (R10221, EC 1.1.1.343). Catalysed by 6-phosphogluconate dehydrogenase: gnd.
Step 4: D-Ribulose 5-phosphate <=> D-Xylulose 5-phosphate (R01529, EC 5.1.3.1). Catalysed by ribulose-phosphate 3-epimerase: rpe (Cst_c20610).
Step 5: From the product of step 3: D-Ribulose 5-phosphate <=> D-Ribose 5-phosphate. D-Ribose 5-phosphate <=> D-Ribulose 5-phosphate (R01056, EC 5.3.1.6). Catalysed by ribose 5-phosphate isomerase B: Cst_c25640.
Step 6: D-Ribose 5-phosphate + D-Xylulose 5-phosphate <=> Sedoheptulose 7-phosphate + D-Glyceraldehyde 3-phosphate. Sedoheptulose 7-phosphate + D-Glyceraldehyde 3-phosphate <=> D-Ribose 5-phosphate + D-Xylulose 5-phosphate (R01641, EC 2.2.1.1). Catalysed by transketolase: Cst_c10580, Cst_c10590, Cst_c22800, Cst_c22810.
Step 7: Sedoheptulose 7-phosphate + D-Glyceraldehyde 3-phosphate <=> D-Erythrose 4-phosphate + D-Fructose 6-phosphate. Reaction R08575. No gene is listed for this step.
Step 8: D-Erythrose 4-phosphate + D-Xylulose 5-phosphate <=> D-Fructose 6-phosphate + D-Glyceraldehyde 3-phosphate. D-Fructose 6-phosphate + D-Glyceraldehyde 3-phosphate <=> D-Erythrose 4-phosphate + D-Xylulose 5-phosphate (R01067, EC 2.2.1.1). Catalysed by transketolase: Cst_c10580, Cst_c10590, Cst_c22800, Cst_c22810.
Step 9: D-Fructose 6-phosphate <=> alpha-D-Glucose 6-phosphate. alpha-D-Glucose 6-phosphate <=> D-Fructose 6-phosphate (R13199, EC 5.3.1.9). Catalysed by glucose-6-phosphate isomerase: pgiB (Cst_c11030).
Step 10: alpha-D-Glucose 6-phosphate <=> beta-D-Glucose 6-phosphate (R02739, EC 5.3.1.9). Catalysed by glucose-6-phosphate isomerase: pgiB.

## Reductive pentose phosphate cycle (Calvin cycle) (module M00165, partly present)
Step 1: CO2 + D-Ribulose 1,5-bisphosphate <=> 3-Phospho-D-glycerate. Reaction R00024. No gene is listed for this step.
Step 2: 3-Phospho-D-glycerate <=> 3-Phospho-D-glyceroyl phosphate. ATP + 3-Phospho-D-glycerate <=> ADP + 3-Phospho-D-glyceroyl phosphate (R01512, EC 2.7.2.3). Catalysed by phosphoglycerate kinase: pgk (Cst_c20800).
Step 3: 3-Phospho-D-glyceroyl phosphate <=> D-Glyceraldehyde 3-phosphate. D-Glyceraldehyde 3-phosphate + Orthophosphate + NAD+ <=> 3-Phospho-D-glyceroyl phosphate + NADH + H+ (R01061, EC 1.2.1.12). Catalysed by glyceraldehyde 3-phosphate dehydrogenase (phosphorylating): gapA (Cst_c20810).
Step 4: D-Glyceraldehyde 3-phosphate <=> Glycerone phosphate (R01015, EC 5.3.1.1). Catalysed by triosephosphate isomerase (TIM): tpiA (Cst_c20790).
Step 5: D-Glyceraldehyde 3-phosphate + Glycerone phosphate <=> D-Fructose 1,6-bisphosphate. D-Fructose 1,6-bisphosphate <=> Glycerone phosphate + D-Glyceraldehyde 3-phosphate (R01068, EC 4.1.2.13). Catalysed by fructose-bisphosphate aldolase, class II: fba (Cst_c09680).
Step 6: D-Fructose 1,6-bisphosphate <=> D-Fructose 6-phosphate. Reaction R00762. No gene is listed for this step.
Step 7: D-Fructose 6-phosphate + D-Glyceraldehyde 3-phosphate <=> D-Erythrose 4-phosphate + D-Xylulose 5-phosphate. Reaction R01067 (Cst_c10580, Cst_c10590, Cst_c22800, Cst_c22810), as in step 8 of module M00004.
Step 8: D-Erythrose 4-phosphate + Glycerone phosphate <=> Sedoheptulose 1,7-bisphosphate. Sedoheptulose 1,7-bisphosphate <=> Glycerone phosphate + D-Erythrose 4-phosphate (R01829, EC 4.1.2.13). Catalysed by fructose-bisphosphate aldolase, class II: fba.
Step 9: From the product of step 7: D-Erythrose 4-phosphate + D-Fructose 6-phosphate <=> Sedoheptulose 7-phosphate + D-Glyceraldehyde 3-phosphate. Reaction R08575. No gene is listed for this step.
Step 10: From the product of step 8: Sedoheptulose 1,7-bisphosphate <=> Sedoheptulose 7-phosphate. Reaction R01845. No gene is listed for this step.
Step 11: Sedoheptulose 7-phosphate + D-Glyceraldehyde 3-phosphate <=> D-Ribose 5-phosphate + D-Xylulose 5-phosphate. Reaction R01641 (Cst_c10580, Cst_c10590, Cst_c22800, Cst_c22810), as in step 6 of module M00004.
Step 12: D-Ribose 5-phosphate <=> D-Ribulose 5-phosphate. Reaction R01056 (Cst_c25640), as in step 5 of module M00004.
Step 13: From the product of step 11: D-Xylulose 5-phosphate <=> D-Ribulose 5-phosphate. Reaction R01529 (rpe), as in step 4 of module M00004.
Step 14: D-Ribulose 5-phosphate <=> D-Ribulose 1,5-bisphosphate. Reaction R01523. No gene is listed for this step.

## Galacturonate degradation, bacteria, galacturonate => pyruvate + glyceraldehyde-3P (module M00631, partly present)
Step 1: D-Galacturonate <=> D-Tagaturonate (R01983, EC 5.3.1.12). Catalysed by glucuronate isomerase: uxaC (Cst_c21160).
Step 2: D-Tagaturonate <=> D-Altronate. Reaction R02555. No gene is listed for this step.
Step 3: D-Altronate <=> 2-Dehydro-3-deoxy-D-gluconate. D-Altronate <=> 2-Dehydro-3-deoxy-D-gluconate + H2O (R01540, EC 4.2.1.7). Catalysed by altronate hydrolase: uxaA (Cst_c08500).
Step 4: 2-Dehydro-3-deoxy-D-gluconate <=> 2-Dehydro-3-deoxy-6-phospho-D-gluconate. ATP + 2-Dehydro-3-deoxy-D-gluconate <=> ADP + 2-Dehydro-3-deoxy-6-phospho-D-gluconate (R01541, EC 2.7.1.45). Catalysed by 2-dehydro-3-deoxygluconokinase: Cst_c08190, kdgK (Cst_c25270).
Step 5: 2-Dehydro-3-deoxy-6-phospho-D-gluconate <=> Pyruvate + D-Glyceraldehyde 3-phosphate. 2-Dehydro-3-deoxy-6-phospho-D-gluconate <=> D-Glyceraldehyde 3-phosphate + Pyruvate (R05605, EC 4.1.2.14). Catalysed by 2-dehydro-3-deoxyphosphogluconate aldolase / (4S)-4-hydroxy-2-oxoglutarate aldolase: kdgA (Cst_c08180).

## Further reactions
* Fumarate <=> (S)-Malate. (S)-Malate <=> Fumarate + H2O (R01082, EC 4.2.1.2). Catalysed by fumarate hydratase subunit alpha: Cst_c11620; fumarate hydratase subunit beta: Cst_c12420.
* Acetaldehyde <=> Acetyl-CoA. Acetaldehyde + CoA + NAD+ <=> Acetyl-CoA + NADH + H+ (R00228, EC 1.2.1.10). Catalysed by acetaldehyde dehydrogenase / alcohol dehydrogenase: adhE (Cst_c18840).
* Acetyl-CoA <=> Pyruvate. 2 Reduced ferredoxin + Acetyl-CoA + CO2 + 2 H+ <=> 2 Oxidized ferredoxin + Pyruvate + CoA (R01196, EC 1.2.7.1, 1.2.7.11). Catalysed by 2-oxoglutarate/2-oxoacid ferredoxin oxidoreductase subunit alpha: vorB (Cst_c12450); 2-oxoglutarate/2-oxoacid ferredoxin oxidoreductase subunit beta: vorA (Cst_c12460); pyruvate-ferredoxin/flavodoxin oxidoreductase: nifJ1 (Cst_c06770), nifJ2 (Cst_c14530).
* Acetyl-CoA <=> Pyruvate. Pyruvate + CoA + Oxidized flavodoxin <=> Acetyl-CoA + CO2 + Reduced flavodoxin (R10866, EC 1.2.8.1). Catalysed by pyruvate-ferredoxin/flavodoxin oxidoreductase: nifJ1, nifJ2.
* Pyruvate <=> Phosphoenolpyruvate. ATP + Pyruvate + Orthophosphate <=> AMP + Phosphoenolpyruvate + Diphosphate (R00206, EC 2.7.9.1). Catalysed by pyruvate, orthophosphate dikinase: ppdK (Cst_c20210).
* Succinyl-CoA <=> 2-Oxoglutarate. 2 Reduced ferredoxin + Succinyl-CoA + CO2 + 2 H+ <=> 2 Oxidized ferredoxin + 2-Oxoglutarate + CoA (R01197, EC 1.2.7.11, 1.2.7.3). Catalysed by 2-oxoglutarate/2-oxoacid ferredoxin oxidoreductase subunit alpha: vorB; 2-oxoglutarate/2-oxoacid ferredoxin oxidoreductase subunit beta: vorA; 2-oxoglutarate ferredoxin oxidoreductase subunit delta: Cst_c12440; 2-oxoglutarate ferredoxin oxidoreductase subunit gamma: korC (Cst_c12470).
* 2-Oxoglutarate <=> Isocitrate. Isocitrate + NADP+ <=> 2-Oxoglutarate + CO2 + NADPH + H+ (R00267, EC 1.1.1.42). Catalysed by isocitrate dehydrogenase: icd (Cst_c07690).
* Isocitrate <=> cis-Aconitate. Isocitrate <=> cis-Aconitate + H2O (R01900, EC 4.2.1.3). Catalysed by aconitate hydratase: leuC1 (Cst_c07680).
* cis-Aconitate <=> Citrate. Citrate <=> cis-Aconitate + H2O (R01325, EC 4.2.1.3). Catalysed by aconitate hydratase: leuC1.
* Oxaloacetate + Acetyl-CoA <=> Citrate. Citrate + CoA <=> Acetyl-CoA + H2O + Oxaloacetate (R00351, EC 2.3.3.1, 2.3.3.5). Catalysed by citrate synthase: prpC (Cst_c11420), gltA (Cst_c23530).
* Isocitrate <=> Oxalosuccinate. Isocitrate + NADP+ <=> Oxalosuccinate + NADPH + H+ (R01899, EC 1.1.1.42). Catalysed by isocitrate dehydrogenase: icd.
* Oxalosuccinate <=> 2-Oxoglutarate. Oxalosuccinate <=> 2-Oxoglutarate + CO2 (R00268, EC 1.1.1.42). Catalysed by isocitrate dehydrogenase: icd.
* 2-Oxoglutarate <=> L-Glutamate. L-Glutamate + NADP+ + H2O <=> 2-Oxoglutarate + Ammonia + NADPH + H+ (R00248, EC 1.4.1.13). Catalysed by glutamate synthase (NADPH) small chain: Cst_c05270.
* Glycine <=> L-Serine. 5,10-Methylenetetrahydrofolate + Glycine + H2O <=> Tetrahydrofolate + L-Serine (R00945, EC 2.1.2.1). Catalysed by glycine hydroxymethyltransferase: glyA (Cst_c07730).
* Hydroxypyruvate <=> D-Glycerate. D-Glycerate + NAD+ <=> Hydroxypyruvate + NADH + H+ (R01388, EC 1.1.1.29). Catalysed by glycerate dehydrogenase: hprA (Cst_c03250).
* D-Glycerate <=> 2-Phospho-D-glycerate. D-Glycerate + ATP <=> 2-Phospho-D-glycerate + ADP (R08572, EC 2.7.1.165). Catalysed by glycerate 2-kinase: glxK (Cst_c02860).
* 2-Phospho-D-glycerate <=> Phosphoenolpyruvate. 2-Phospho-D-glycerate <=> Phosphoenolpyruvate + H2O (R00658, EC 4.2.1.11). Catalysed by enolase 1/2/3: eno (Cst_c21490).
* Phenylacetic acid <=> Phenylacetyl-CoA. ATP + Phenylacetic acid + CoA <=> AMP + Diphosphate + Phenylacetyl-CoA (R02539, EC 6.2.1.30). Catalysed by phenylacetate-CoA ligase: paaK (Cst_c07960).
* CO2 <=> CO. CO + H2O + 2 Oxidized ferredoxin <=> CO2 + 2 Reduced ferredoxin + 2 H+ (R07157, EC 1.2.7.4). Catalysed by anaerobic carbon-monoxide dehydrogenase catalytic subunit: cooS1 (Cst_c19650).
* Formate + Tetrahydrofolate <=> 10-Formyltetrahydrofolate. Tetrahydrofolate + Formate + ATP <=> ADP + Orthophosphate + 10-Formyltetrahydrofolate (R00943, EC 6.3.4.3). Catalysed by formate--tetrahydrofolate ligase: fhs (Cst_c01120).
* 10-Formyltetrahydrofolate <=> 5,10-Methenyltetrahydrofolate. 5,10-Methenyltetrahydrofolate + H2O <=> 10-Formyltetrahydrofolate + H+ (R01655, EC 3.5.4.9). Catalysed by methylenetetrahydrofolate dehydrogenase (NADP+) / methenyltetrahydrofolate cyclohydrolase: folD (Cst_c14650).
* 5,10-Methenyltetrahydrofolate <=> 5,10-Methylenetetrahydrofolate. 5,10-Methylenetetrahydrofolate + NADP+ <=> 5,10-Methenyltetrahydrofolate + NADPH (R01220, EC 1.5.1.5). Catalysed by methylenetetrahydrofolate dehydrogenase (NADP+) / methenyltetrahydrofolate cyclohydrolase: folD.
* L-Aspartate <=> 4-Phospho-L-aspartate. ATP + L-Aspartate <=> ADP + 4-Phospho-L-aspartate (R00480, EC 2.7.2.4). Catalysed by aspartate kinase: lysC (Cst_c12860).
* 4-Phospho-L-aspartate <=> L-Aspartate 4-semialdehyde. L-Aspartate 4-semialdehyde + Orthophosphate + NADP+ <=> 4-Phospho-L-aspartate + NADPH + H+ (R02291, EC 1.2.1.11). Catalysed by aspartate-semialdehyde dehydrogenase: asd (Cst_c11910).
* L-Ribulose 5-phosphate <=> D-Xylulose 5-phosphate (R05850, EC 5.1.3.4). Catalysed by L-ribulose-5-phosphate 4-epimerase: araD (Cst_c16160).
* D-Fructose 6-phosphate <=> D-Fructose 1,6-bisphosphate. ATP + D-Fructose 6-phosphate <=> ADP + D-Fructose 1,6-bisphosphate (R00756, EC 2.7.1.11). Catalysed by 6-phosphofructokinase 1: pfkA (Cst_c14890); ATP-dependent phosphofructokinase / diphosphate-dependent phosphofructokinase: pfp (Cst_c06730), pfkA2 (Cst_c21270).
* Sulfate <=> Adenylyl sulfate. ATP + Sulfate <=> Diphosphate + Adenylyl sulfate (R00529, EC 2.7.7.4). Catalysed by bifunctional enzyme CysN/CysC: nodQ (Cst_c01830); sulfate adenylyltransferase subunit 2: cysD (Cst_c01820).
* Adenylyl sulfate <=> 3'-Phosphoadenylyl sulfate. ATP + Adenylyl sulfate <=> ADP + 3'-Phosphoadenylyl sulfate (R00509, EC 2.7.1.25). Catalysed by adenylylsulfate kinase: cysC (Cst_c02530); bifunctional enzyme CysN/CysC: nodQ.
* Acetaldehyde <=> Acetate. Acetaldehyde + NAD+ + H2O <=> Acetate + NADH + H+ (R00710, EC 1.2.1.3). Catalysed by aldehyde dehydrogenase (NAD+): alkH (Cst_c21730).
* Acetylene <=> Ethylene. Acetylene + Reduced ferredoxin + 2 H+ + ATP + H2O <=> Ethylene + Oxidized ferredoxin + ADP + Orthophosphate (R05496, EC 1.18.6.1). Catalysed by nitrogenase molybdenum-iron protein alpha chain: nifE (Cst_c19800); nitrogenase iron protein NifH: nifH2 (Cst_c19880); nitrogenase molybdenum-iron protein beta chain: nifK (Cst_c19810).
* Glycolate <=> Glyoxylate. Glycolate + NAD+ <=> Glyoxylate + NADH + H+ (R00717, EC 1.1.1.29). Catalysed by glycerate dehydrogenase: hprA.
* Pyruvate <=> Phosphoenolpyruvate. ATP + Pyruvate <=> ADP + Phosphoenolpyruvate (R00200, EC 2.7.1.40). Catalysed by pyruvate kinase: pyk (Cst_c23300).
* Pyruvate <=> Acetyl-CoA. Pyruvate + CoA + NAD+ <=> Acetyl-CoA + CO2 + NADH + H+ (R00209, EC 1.2.1.104). Catalysed by dihydrolipoyl dehydrogenase: lpdA (Cst_c08640); pyruvate dehydrogenase E2 component (dihydrolipoyllysine-residue acetyltransferase): acoC (Cst_c08630).
* Oxaloacetate <=> Phosphoenolpyruvate. GTP + Oxaloacetate <=> GDP + Phosphoenolpyruvate + CO2 (R00431, EC 4.1.1.32). Catalysed by phosphoenolpyruvate carboxykinase (GTP): pckG (Cst_c10100).
* Oxaloacetate <=> Phosphoenolpyruvate. ITP + Oxaloacetate <=> IDP + Phosphoenolpyruvate + CO2 (R00726, EC 4.1.1.32). Catalysed by phosphoenolpyruvate carboxykinase (GTP): pckG.
* L-Glutamate <=> L-Glutamine. 2 L-Glutamate + NADP+ <=> L-Glutamine + 2-Oxoglutarate + NADPH + H+ (R00114, EC 1.4.1.13). Catalysed by glutamate synthase (NADPH) small chain: Cst_c05270.
* L-Glutamate <=> 2-Oxoglutarate. L-Glutamate + NAD+ + H2O <=> 2-Oxoglutarate + Ammonia + NADH + H+ (R00243, EC 1.4.1.2). Catalysed by glutamate dehydrogenase: gdhA (Cst_c09920).
* 2-Oxoglutarate <=> Succinyl-CoA. 2-Oxoglutarate + CoA + NAD+ <=> Succinyl-CoA + CO2 + NADH + H+ (R08549, EC 1.2.1.105). Catalysed by dihydrolipoyl dehydrogenase: lpdA.
* L-Glutamate <=> L-Glutamyl-tRNA(Glu). tRNA(Glu) + L-Glutamate + ATP <=> L-Glutamyl-tRNA(Glu) + Diphosphate + AMP (R05578, EC 6.1.1.17). Catalysed by glutamyl-tRNA synthetase: gltX (Cst_c21680).
* 3-Phospho-D-glycerate <=> 3-Phosphonooxypyruvate. 3-Phospho-D-glycerate + NAD+ <=> 3-Phosphonooxypyruvate + NADH + H+ (R01513, EC 1.1.1.95). Catalysed by D-3-phosphoglycerate dehydrogenase / 2-oxoglutarate reductase: serA (Cst_c11480).
* Glycerone phosphate <=> Methylglyoxal. Glycerone phosphate <=> Methylglyoxal + Orthophosphate (R01016, EC 4.2.3.3). Catalysed by methylglyoxal synthase: mgsA1 (Cst_c00790), mgsA2 (Cst_c03380).
* D-Fructose 6-phosphate <=> D-Fructose 1,6-bisphosphate. Diphosphate + D-Fructose 6-phosphate <=> Orthophosphate + D-Fructose 1,6-bisphosphate (R00764, EC 2.7.1.90). Catalysed by ATP-dependent phosphofructokinase / diphosphate-dependent phosphofructokinase: pfp, pfkA2.
* D-Ribose 5-phosphate <=> 5-Phospho-alpha-D-ribose 1-diphosphate. ATP + D-Ribose 5-phosphate <=> AMP + 5-Phospho-alpha-D-ribose 1-diphosphate (R01049, EC 2.7.6.1). Catalysed by ribose-phosphate pyrophosphokinase: prs (Cst_c14020), prsA (Cst_c25000).
* Glutaconyl-1-CoA <=> Crotonoyl-CoA. Glutaconyl-1-CoA <=> Crotonoyl-CoA + CO2 (R03028, EC 1.3.8.6, 7.2.4.5). Catalysed by carboxybiotin decarboxylase: gcdB (Cst_c06330), oadB (Cst_c12080); glutaconyl-CoA/methylmalonyl-CoA decarboxylase subunit gamma: Cst_c11000; glutaconyl-CoA/methylmalonyl-CoA decarboxylase subunit delta: Cst_c06340.
* L-Serine <=> O-Acetyl-L-serine. L-Serine + Acetyl-CoA <=> O-Acetyl-L-serine + CoA (R00586, EC 2.3.1.30). Catalysed by serine O-acetyltransferase: cysE (Cst_c02640).
* Hydrogen sulfide + O-Acetyl-L-serine <=> Acetate + L-Cysteine. O-Acetyl-L-serine + Hydrogen sulfide <=> L-Cysteine + Acetate (R00897, EC 2.5.1.47). Catalysed by cysteine synthase: cysK (Cst_c19740).
* L-Serine <=> 5,10-Methylenetetrahydromethanopterin. L-Serine + 5,6,7,8-Tetrahydromethanopterin <=> 5,10-Methylenetetrahydromethanopterin + Glycine + H2O (R09099, EC 2.1.2.1). Catalysed by glycine hydroxymethyltransferase: glyA.
* 2-Phospho-D-glycerate <=> 3-Phospho-D-glycerate (R01518, EC 5.4.2.11, 5.4.2.12). Catalysed by 2,3-bisphosphoglycerate-dependent phosphoglycerate mutase: Cst_c04410; 2,3-bisphosphoglycerate-independent phosphoglycerate mutase: gpmI (Cst_c20780); 2,3-bisphosphoglycerate-independent phosphoglycerate mutase: apgM (Cst_c06320).
* alpha-D-Glucose 6-phosphate <=> beta-D-Fructose 6-phosphate (R02740, EC 5.3.1.9). Catalysed by glucose-6-phosphate isomerase: pgiB.
* 2-Dehydro-3-deoxy-D-gluconate <=> (4S)-4,6-Dihydroxy-2,5-dioxohexanoate. 2-Dehydro-3-deoxy-D-gluconate + NAD+ <=> (4S)-4,6-Dihydroxy-2,5-dioxohexanoate + NADH + H+ (R01542, EC 1.1.1.127). Catalysed by 2-dehydro-3-deoxy-D-gluconate 5-dehydrogenase: kduD (Cst_c08820).
* L-Aspartate 4-semialdehyde <=> (2S,4S)-4-Hydroxy-2,3,4,5-tetrahydrodipicolinate. L-Aspartate 4-semialdehyde + Pyruvate <=> (2S,4S)-4-Hydroxy-2,3,4,5-tetrahydrodipicolinate + H2O (R10147, EC 4.3.3.7). Catalysed by 4-hydroxy-tetrahydrodipicolinate synthase: dapA (Cst_c11900).
* D-Tagaturonate <=> D-Fructuronate (R11624, EC 5.1.2.7). Catalysed by tagaturonate epimerase: Cst_c08510.
* Ammonia <=> L-Glutamine. ATP + L-Glutamate + Ammonia <=> ADP + Orthophosphate + L-Glutamine (R00253, EC 6.3.1.2). Catalysed by glutamine synthetase: glnA1 (Cst_c17780), glnA2 (Cst_c17850), glnA3 (Cst_c19160), glnA4 (Cst_c22890).
* 3'-Phosphoadenylyl sulfate <=> Adenylyl sulfate. 3'-Phosphoadenylyl sulfate + H2O <=> Adenylyl sulfate + Orthophosphate (R00508, EC 3.1.3.7). Catalysed by 3'(2'), 5'-bisphosphate nucleotidase: cysQ (Cst_c01810); bifunctional oligoribonuclease and PAP phosphatase NrnA: Cst_c10910.
* O-Succinyl-L-homoserine + Hydrogen sulfide <=> L-Homocysteine + Succinate (R01288, EC 2.5.1.48). Catalysed by cystathionine gamma-synthase: metB (Cst_c19760).
* Nitrogen <=> Ammonia. 16 ATP + Nitrogen + 8 Reduced ferredoxin + 8 H+ + 16 H2O <=> 16 Orthophosphate + 16 ADP + 8 Oxidized ferredoxin + 2 Ammonia + Hydrogen (R05185, EC 1.18.6.1). Catalysed by nitrogenase molybdenum-iron protein alpha chain: nifE; nitrogenase iron protein NifH: nifH2; nitrogenase molybdenum-iron protein beta chain: nifK.
* D-Glucose 1-phosphate <=> UDP-glucose. UTP + D-Glucose 1-phosphate <=> Diphosphate + UDP-glucose (R00289, EC 2.7.7.9). Catalysed by UTP--glucose-1-phosphate uridylyltransferase: gtaB (Cst_c03280).
* Ethanol <=> Acetaldehyde. Ethanol + NADP+ <=> Acetaldehyde + NADPH + H+ (R00746, EC 1.1.1.2). Catalysed by alcohol dehydrogenase (NADP+): dkgA (Cst_c01000).
* Ethanol <=> Acetaldehyde. Ethanol + NAD+ <=> Acetaldehyde + NADH + H+ (R00754, EC 1.1.1.1). Catalysed by acetaldehyde dehydrogenase / alcohol dehydrogenase: adhE.
* D-Fructose 1-phosphate <=> Glycerone phosphate. D-Fructose 1-phosphate <=> Glycerone phosphate + D-Glyceraldehyde (R02568, EC 4.1.2.13). Catalysed by fructose-bisphosphate aldolase, class II: fba.
* alpha-D-Glucose <=> beta-D-Glucose (R01602, EC 5.1.3.3). Catalysed by aldose 1-epimerase: mro (Cst_c08470).
* beta-D-Glucose <=> beta-D-Glucose 6-phosphate. ATP + beta-D-Glucose <=> ADP + beta-D-Glucose 6-phosphate (R01600, EC 2.7.1.2). Catalysed by glucokinase: glcK (Cst_c02940).
* alpha-D-Glucose <=> alpha-D-Glucose 6-phosphate. ATP + alpha-D-Glucose <=> ADP + alpha-D-Glucose 6-phosphate (R01786, EC 2.7.1.2). Catalysed by glucokinase: glcK.
* D-Glucose 1-phosphate <=> alpha-D-Glucose 6-phosphate (R00959, EC 5.4.2.2). Catalysed by phosphoglucomutase: pgcA (Cst_c14620).
* Butanal <=> Butanoyl-CoA. Butanal + CoA + NAD+ <=> Butanoyl-CoA + NADH + H+ (R01172, EC 1.2.1.10). Catalysed by acetaldehyde dehydrogenase / alcohol dehydrogenase: adhE.
* myo-Inositol <=> 2,4,6/3,5-Pentahydroxycyclohexanone. myo-Inositol + NAD+ <=> 2,4,6/3,5-Pentahydroxycyclohexanone + NADH + H+ (R01183, EC 1.1.1.18). Catalysed by myo-inositol 2-dehydrogenase / D-chiro-inositol 1-dehydrogenase: Cst_c10340.
* D-Glucuronate <=> D-Fructuronate (R01482, EC 5.3.1.12). Catalysed by glucuronate isomerase: uxaC.
* O-Phospho-L-homoserine <=> L-Threonine. O-Phospho-L-homoserine + H2O <=> L-Threonine + Orthophosphate (R01466, EC 4.2.3.1). Catalysed by threonine synthase: thrC (Cst_c14170).
* L-Homoserine <=> L-Aspartate 4-semialdehyde. L-Homoserine + NAD+ <=> L-Aspartate 4-semialdehyde + NADH + H+ (R01773, EC 1.1.1.3). Catalysed by homoserine dehydrogenase: hom (Cst_c03050).
* L-Homoserine <=> L-Aspartate 4-semialdehyde. L-Homoserine + NADP+ <=> L-Aspartate 4-semialdehyde + NADPH + H+ (R01775, EC 1.1.1.3). Catalysed by homoserine dehydrogenase: hom.
* L-Homoserine <=> O-Succinyl-L-homoserine. Succinyl-CoA + L-Homoserine <=> CoA + O-Succinyl-L-homoserine (R01777, EC 2.3.1.46). Catalysed by homoserine O-succinyltransferase/O-acetyltransferase: metA (Cst_c14580).
* Pectin <=> Pectate. Pectin + n H2O <=> n Methanol + Pectate (R02362, EC 3.1.1.11). Catalysed by pectinesterase: pemA (Cst_c26500).
* Digalacturonate <=> D-Galacturonate. Digalacturonate + H2O <=> 2 D-Galacturonate (R07413, EC 3.2.1.67). Catalysed by galacturan 1,4-alpha-galacturonidase: lplD (Cst_c08480).
* Pectate <=> 4-(4-Deoxy-alpha-D-gluc-4-enuronosyl)-D-galacturonate. Pectate <=> 4-(4-Deoxy-alpha-D-gluc-4-enuronosyl)-D-galacturonate + Pectate (R02361, EC 4.2.2.9). Catalysed by pectate disaccharide-lyase: pelX (Cst_c01730).
* 4-(4-Deoxy-alpha-D-gluc-4-enuronosyl)-D-galacturonate <=> 5-Dehydro-4-deoxy-D-glucuronate. 4-(4-Deoxy-alpha-D-gluc-4-enuronosyl)-D-galacturonate <=> 2 5-Dehydro-4-deoxy-D-glucuronate (R04382, EC 4.2.2.6). Catalysed by oligogalacturonide lyase: Cst_c17250.
* L-Rhamnose <=> L-Rhamnulose (R02437, EC 5.3.1.14). Catalysed by L-rhamnose isomerase: rhaA (Cst_c06530).
* L-Rhamnulose <=> L-Rhamnulose 1-phosphate. ATP + L-Rhamnulose <=> ADP + L-Rhamnulose 1-phosphate (R03014, EC 2.7.1.5). Catalysed by rhamnulokinase: rhaB (Cst_c08680).
* (S)-Lactate <=> Pyruvate. (S)-Lactate + NAD+ <=> Pyruvate + NADH + H+ (R00703, EC 1.1.1.27). Catalysed by L-lactate dehydrogenase: ldh (Cst_c21180).
* D-Mannonate <=> D-Fructuronate. D-Mannonate + NAD+ <=> D-Fructuronate + NADH + H+ (R02454, EC 1.1.1.57). Catalysed by fructuronate reductase: Cst_c00190.
* 6-Hydroxyhexanoic acid <=> Adipate semialdehyde. 6-Hydroxyhexanoic acid + NADP+ <=> Adipate semialdehyde + NADPH + H+ (R05231, EC 1.1.1.2). Catalysed by alcohol dehydrogenase (NADP+): dkgA.
* LL-2,6-Diaminoheptanedioate <=> meso-2,6-Diaminoheptanedioate (R02735, EC 5.1.1.7). Catalysed by diaminopimelate epimerase: Cst_c04860, dapF (Cst_c09580).
* meso-2,6-Diaminoheptanedioate <=> L-Lysine. meso-2,6-Diaminoheptanedioate <=> L-Lysine + CO2 (R00451, EC 4.1.1.20). Catalysed by diaminopimelate decarboxylase: lysA (Cst_c20050).
* L-Fuculose 1-phosphate <=> (S)-Lactaldehyde + Glycerone phosphate. L-Fuculose 1-phosphate <=> Glycerone phosphate + (S)-Lactaldehyde (R02262, EC 4.1.2.17). Catalysed by L-fuculose-phosphate aldolase: fucA (Cst_c23070).
* D-Allose 6-phosphate <=> D-Allulose 6-phosphate (R09030, EC 5.3.1.6). Catalysed by ribose 5-phosphate isomerase B: Cst_c25640.
* O-Phospho-L-serine <=> 3-Phosphonooxypyruvate. O-Phospho-L-serine + 2-Oxoglutarate <=> 3-Phosphonooxypyruvate + L-Glutamate (R04173, EC 2.6.1.52). Catalysed by phosphoserine aminotransferase: serC (Cst_c05090).
* 2,3,4,5-Tetrahydrodipicolinate <=> (2S,4S)-4-Hydroxy-2,3,4,5-tetrahydrodipicolinate. 2,3,4,5-Tetrahydrodipicolinate + NAD+ + H2O <=> (2S,4S)-4-Hydroxy-2,3,4,5-tetrahydrodipicolinate + NADH + H+ (R04198, EC 1.17.1.8). Catalysed by 4-hydroxy-tetrahydrodipicolinate reductase: dapB (Cst_c11890).
* 2,3,4,5-Tetrahydrodipicolinate <=> (2S,4S)-4-Hydroxy-2,3,4,5-tetrahydrodipicolinate. 2,3,4,5-Tetrahydrodipicolinate + NADP+ + H2O <=> (2S,4S)-4-Hydroxy-2,3,4,5-tetrahydrodipicolinate + NADPH + H+ (R04199, EC 1.17.1.8). Catalysed by 4-hydroxy-tetrahydrodipicolinate reductase: dapB.
* N-Succinyl-LL-2,6-diaminoheptanedioate <=> N-Succinyl-2-L-amino-6-oxoheptanedioate. N-Succinyl-LL-2,6-diaminoheptanedioate + 2-Oxoglutarate <=> N-Succinyl-2-L-amino-6-oxoheptanedioate + L-Glutamate (R04475, EC 2.6.1.17). Catalysed by acetylornithine/N-succinyldiaminopimelate aminotransferase: argD (Cst_c24600).
* Chloroacetaldehyde <=> Chloroacetic acid. Chloroacetaldehyde + NAD+ + H2O <=> Chloroacetic acid + NADH + H+ (R05286, EC 1.2.1.3). Catalysed by aldehyde dehydrogenase (NAD+): alkH.
* trans-3-Chloro-2-propene-1-ol <=> trans-3-Chloroallyl aldehyde. trans-3-Chloro-2-propene-1-ol + NAD+ <=> trans-3-Chloroallyl aldehyde + NADH + H+ (R05233, EC 1.1.1.1). Catalysed by acetaldehyde dehydrogenase / alcohol dehydrogenase: adhE.
* trans-3-Chloroallyl aldehyde <=> trans-3-Chloroacrylic acid. trans-3-Chloroallyl aldehyde + H2O <=> trans-3-Chloroacrylic acid + 2 H+ (R05237, EC 1.2.1.3). Catalysed by aldehyde dehydrogenase (NAD+): alkH.
* cis-3-Chloro-2-propene-1-ol <=> cis-3-Chloroallyl aldehyde. cis-3-Chloro-2-propene-1-ol + NAD+ <=> cis-3-Chloroallyl aldehyde + NADH + H+ (R05234, EC 1.1.1.1). Catalysed by acetaldehyde dehydrogenase / alcohol dehydrogenase: adhE.
* cis-3-Chloroallyl aldehyde <=> cis-3-Chloroacrylic acid. cis-3-Chloroallyl aldehyde + H2O <=> cis-3-Chloroacrylic acid + 2 H+ (R05238, EC 1.2.1.3). Catalysed by aldehyde dehydrogenase (NAD+): alkH.
* D-Mannonate <=> 2-Dehydro-3-deoxy-D-gluconate. D-Mannonate <=> 2-Dehydro-3-deoxy-D-gluconate + H2O (R05606, EC 4.2.1.8). Catalysed by mannonate dehydratase: uxuA (Cst_c04610).
* 1-Hydroxymethylnaphthalene <=> 1-Naphthaldehyde. 1-Hydroxymethylnaphthalene + NAD+ <=> 1-Naphthaldehyde + NADH + H+ (R06917, EC 1.1.1.1). Catalysed by acetaldehyde dehydrogenase / alcohol dehydrogenase: adhE.
* (2-Naphthyl)methanol <=> 2-Naphthaldehyde. (2-Naphthyl)methanol + NAD+ <=> 2-Naphthaldehyde + NADH + H+ (R06927, EC 1.1.1.1). Catalysed by acetaldehyde dehydrogenase / alcohol dehydrogenase: adhE.
* 2,4-Diamino-6-nitrotoluene <=> 2,4-Diamino-6-hydroxylaminotoluene (R08034, EC 1.2.7.4). Catalysed by anaerobic carbon-monoxide dehydrogenase catalytic subunit: cooS1.
* 1D-chiro-Inositol <=> 1-Keto-D-chiro-inositol. 1D-chiro-Inositol + NAD+ <=> 1-Keto-D-chiro-inositol + NADH + H+ (R09951, EC 1.1.1.369). Catalysed by myo-inositol 2-dehydrogenase / D-chiro-inositol 1-dehydrogenase: Cst_c10340.

## Other genes on the map
* kduI (Cst_c08810): 4-deoxy-L-threo-5-hexosulose-uronate ketol-isomerase KduI [K01815; EC 5.3.1.17]
* fucU (Cst_c01010): L-fucose mutarotase FucU [K02431; EC 5.1.3.29]

## Modules complete in this genome
* Phosphate acetyltransferase-acetate kinase pathway, acetyl-CoA => acetate (M00579)
* Nitrogen fixation, nitrogen => ammonia (M00175)
